Pathway: Mismatch repair - Escherichia coli ATCC 8739
KEGG pathway ecl03430
Organism: Escherichia coli ATCC 8739 (Prokaryotes > Bacteria > Enterobacteria > Escherichia)
Genes are placed on KEGG's reference pathway by orthology. The organism may not use every step.
Class: Genetic Information Processing > Replication and repair

DNA mismatch repair (MMR) is a highly conserved biological pathway that plays a key role in maintaining genomic stability. MMR corrects DNA mismatches generated during DNA replication, thereby preventing mutations from becoming permanent in dividing cells. MMR also suppresses homologous recombination and was recently shown to play a role in DNA damage signaling. Defects in MMR are associated with genome-wide instability, predisposition to certain types of cancer including HNPCC, resistance to certain chemotherapeutic agents, and abnormalities in meiosis and sterility in mammalian systems. The Escherichia coli MMR pathway has been extensively studied and is well characterized. In E. coli, the mismatch-activated MutS-MutL-ATP complex licenses MutH to incise the nearest unmethylated GATC sequence. UvrD and an exonuclease generate a gap. This gap is filled by pol III and DNA ligase. The GATC sites are then methylated by Dam. Several human MMR proteins have been identified based on their homology to E. coli MMR proteins. These include human homologs of MutS and MutL. Although E. coli MutS and MutL proteins are homodimers, human MutS and MutL homologs are heterodimers. The role of hemimethylated dGATC sites as a signal for strand discrimination is not conserved from E. coli to human. Human MMR is presumed to be nick-directed in vivo, and is thought to discriminate daughter and template strands using a strand-specific nick.

Genes
EcolC_0979: DNA mismatch repair protein MutS [K03555]
EcolC_3843: DNA mismatch repair protein MutL [K03572]
EcolC_0884: DNA mismatch repair endonuclease mutH [K03573]
EcolC_4194: DNA helicase II [K03657; EC 5.6.2.4]
EcolC_1629: Exodeoxyribonuclease I [K01141; EC 3.1.11.1]
EcolC_1168: exodeoxyribonuclease VII, large subunit [K03601; EC 3.1.11.6]
EcolC_3211: exodeoxyribonuclease VII, small subunit [K03602; EC 3.1.11.6]
EcolC_1788: Exonuclease RNase T and DNA polymerase III [K10857; EC 3.1.11.-]
EcolC_0817: single-stranded-DNA-specific exonuclease RecJ [K07462; EC 3.1.-.-]
EcolC_3968: single-strand binding protein [K03111]
EcolC_3476: DNA polymerase III, alpha subunit [K02337; EC 2.7.7.7]
EcolC_0002: DNA polymerase III, beta subunit [K02338; EC 2.7.7.7]
EcolC_3146: DNA polymerase III, subunits gamma and tau [K02343; EC 2.7.7.7]
EcolC_3005: DNA polymerase III, delta subunit [K02340; EC 2.7.7.7]
EcolC_2502: DNA polymerase III, delta prime subunit [K02341; EC 2.7.7.7]
EcolC_3450: DNA polymerase III, epsilon subunit [K02342; EC 2.7.7.7]
EcolC_1790: DNA polymerase II beta subunit [K02345; EC 2.7.7.7]
EcolC_3753: DNA-directed DNA polymerase [K02339; EC 2.7.7.7]
EcolC_3685: DNA polymerase III, psi subunit [K02344; EC 2.7.7.7]
EcolC_0064: DNA ligase (NAD(+)) [K01972; EC 6.5.1.2]
EcolC_1267: DNA ligase, NAD-dependent [K01972; EC 6.5.1.2]
EcolC_0326: DNA adenine methylase [K06223; EC 2.1.1.72]
EcolC_2786: DNA adenine methylase [K06223; EC 2.1.1.72]
